One subsystem of L_lactis_310 (DriesClose/Validation-PaRMMoSaHN), a genome-scale metabolic model of an organism or community that the file does not name: 15 reactions and 6 genes.

1. Adenosine:phosphate alpha-D-ribosyltransferase, EC 2.4.2.1
   Phosphate + Adenosine ⇌ Adenine + Ribose 1-phosphate  (cytosol)
   Genes: MAHDIM_05750
   KEGG R01561; MetaNetX MNXR103343

2. AMP:diphosphate phospho-D-ribosyltransferase, EC 2.4.2.7
   PRPP + Adenine → PPi + H+ + AMP  (cytosol)
   Genes: MAHDIM_00525 or MAHDIM_03675 or MAHDIM_08255
   KEGG R00190; MetaNetX MNXR95482

3. Deoxyadenosine:orthophosphate ribosyltransferase, EC 2.4.2.1
   Phosphate + Deoxyadenosine ⇌ Adenine + deoxyribose-1-phosphate  (cytosol)
   Genes: MAHDIM_05750
   KEGG R02557; MetaNetX MNXR103344

4. Deoxyguanosine:orthophosphate ribosyltransferase, EC 2.4.2.2, 2.4.2.4
   Phosphate + Deoxyguanosine ⇌ Guanine + deoxyribose-1-phosphate  (cytosol)
   Genes: MAHDIM_05750 or MAHDIM_07850
   KEGG R01969; MetaNetX MNXR103346

5. GMP:diphosphate 5-phospho-alpha-D-ribosyltransferase, EC 2.4.2.7
   PRPP + Guanine → PPi + H+ + GMP  (cytosol)
   Genes: MAHDIM_00525 or MAHDIM_03675 or MAHDIM_06525 or MAHDIM_08255
   KEGG R01229; MetaNetX MNXR100409

6. guanosine:phosphate alpha-D-ribosyltransferase, EC 2.4.2.1
   Phosphate + Guanosine ⇌ Ribose 1-phosphate + Guanine  (cytosol)
   Genes: MAHDIM_05750
   KEGG R02147; MetaNetX MNXR103345

7. inosine:phosphate alpha-D-ribosyltransferase, EC 2.4.2.1
   Phosphate + Inosine ⇌ Ribose 1-phosphate + HYXN  (cytosol)
   Genes: MAHDIM_05750
   KEGG R01863; MetaNetX MNXR103347

8. Deoxyinosine:orthophosphate ribosyltransferase, EC 2.4.2.2, 2.4.2.4
   Phosphate + Deoxyinosine ⇌ HYXN + deoxyribose-1-phosphate  (cytosol)
   Genes: MAHDIM_05750 or MAHDIM_07850
   KEGG R02748; MetaNetX MNXR103348

9. deoxyuridine:orthophosphate 2-deoxy-D-ribosyltransferase, EC 2.4.2.2, 2.4.2.4
   Phosphate + Deoxyuridine ⇌ Uracil + deoxyribose-1-phosphate  (cytosol)
   Genes: MAHDIM_05750 or MAHDIM_07850
   KEGG R02484; MetaNetX MNXR97818

10. purine-nucleoside:phosphate ribosyltransferase, EC 2.4.2.1
   Phosphate + Nebularine ⇌ Ribose 1-phosphate + Purine  (cytosol)
   Genes: MAHDIM_05750
   KEGG R08368; MetaNetX MNXR103350

11. N-Ribosylnicotinamide:orthophosphate ribosyltransferase, EC 2.4.2.1
   Phosphate + N-Ribosylnicotinamide → H+ + Ribose 1-phosphate + Nicotinamide  (cytosol)
   Genes: MAHDIM_05750
   KEGG R02294; MetaNetX MNXR103048

12. Nicotinate D-ribonucleoside:orthophosphate ribosyltransferase, EC 2.4.2.1
   Phosphate + Nicotinate D-ribonucleoside → H+ + Ribose 1-phosphate + Niacin  (cytosol)
   Genes: MAHDIM_05750
   KEGG R02295; MetaNetX MNXR102011

13. Xanthosine:orthophosphate ribosyltransferase, EC 2.4.2.1
   Phosphate + Xanthosine → Ribose 1-phosphate + XAN  (cytosol)
   Genes: MAHDIM_05750
   KEGG R02297; MetaNetX MNXR103349

14. 1-(5'-Phosphoribosyl)-5-amino-4-imidazolecarboxamide:pyrophosphate phosphoribosyltransferase, EC 2.4.2.7
   PRPP + 5-Amino-4-imidazolecarboxyamide → PPi + H+ + AICAR  (cytosol)
   Genes: MAHDIM_03675
   KEGG R04378; MetaNetX MNXR95483

15. adenine phosphoribosyltransferase, EC 2.4.2.7
   PPi + H+ + AICAR ⇌ PRPP + C04051  (cytosol)
   Genes: MAHDIM_03675
   KEGG R04378; MetaNetX MNXR95483

Genes: MAHDIM_00525, MAHDIM_03675, MAHDIM_08255, MAHDIM_06525, MAHDIM_05750, MAHDIM_07850

Subsystem: adenine and adenosine salvage I